Cardiolipin Biosynthesis CL(22:5(4Z,7Z,10Z,13Z,16Z)/18:2(9Z,12Z)/16:1(9Z)/18:1(9Z)) (SMP0705020)

Organism: Rattus norvegicus
Category: Metabolite Pathway / Metabolic
Propagated by homology from SMP02432

Summary
Cardiolipin (CL) is an important component of the inner mitochondrial membrane where it constitutes about 20% of the total lipid composition. It is essential for the optimal function of numerous enzymes that are involved in mitochondrial energy metabolism (Wikipedia). Cardiolipin biosynthesis occurs mainly in the mitochondria, but there also exists an alternative synthesis route for CDP-diacylglycerol that takes place in the endoplasmic reticulum. This second route may supplement this pathway. All membrane-localized enzymes are coloured dark green in the image. First, dihydroxyacetone phosphate (or glycerone phosphate) from glycolysis is used by the cytosolic enzyme glycerol-3-phosphate dehydrogenase [NAD(+)] to synthesize sn-glycerol 3-phosphate. Second, the mitochondrial outer membrane enzyme glycerol-3-phosphate acyltransferase esterifies an acyl-group to the sn-1 position of sn-glycerol 3-phosphate to form 1-acyl-sn-glycerol 3-phosphate (lysophosphatidic acid or LPA). Third, the enzyme 1-acyl-sn-glycerol-3-phosphate acyltransferase converts LPA into phosphatidic acid (PA or 1,2-diacyl-sn-glycerol 3-phosphate) by esterifying an acyl-group to the sn-2 position of the glycerol backbone. PA is then transferred to the inner mitochondrial membrane to continue cardiolipin synthesis. Fourth, magnesium-dependent phosphatidate cytidylyltransferase catalyzes the conversion of PA into CDP-diacylglycerol. Fifth, CDP-diacylglycerol--glycerol-3-phosphate 3-phosphatidyltransferase synthesizes phosphatidylglycerophosphate (PGP). Sixth, phosphatidylglycerophosphatase and protein-tyrosine phosphatase dephosphorylates PGP to form phosphatidylglycerol (PG). Last, cardiolipin synthase catalyzes the synthesis of cardiolipin by transferring a phosphatidyl group from a second CDP-diacylglycerol to PG. It requires a divalent metal cation cofactor.

References
PMID 15057822, PMID 22673903, PMID 15489334, PMID 15632090